Organism: Bos taurus
Category: Metabolite Pathway / Metabolic
Propagated by homology from SMP0041400

Summary
A triglyceride (TG, triacylglycerol, TAG, or triacylglyceride) is an ester derived from glycerol and three fatty acids. Triglycerides are the main constituents of body fat in humans and other animals, as well as vegetable fat. They are also present in the blood to enable the bidirectional transference of adipose fat and blood glucose from the liver, and are a major component of human skin oils. (Wikipedia) De novo biosynthesis of triglycerides is also known as the phosphatidic acid pathway, and it is mainly associated with the liver and adipose tissue. All membrane-localized enzymes are coloured dark green in the image. First, dihydroxyacetone phosphate (or glycerone phosphate) from glycolysis is used by the cytosolic enzyme glycerol-3-phosphate dehydrogenase [NAD(+)] to synthesize sn-glycerol 3-phosphate. Second, the mitochondrial outer membrane enzyme glycerol-3-phosphate acyltransferase esterifies an acyl-group to the sn-1 position of sn-glycerol 3-phosphate to form 1-acyl-sn-glycerol 3-phosphate (lysophosphatidic acid or LPA). The next three steps are localized to the endoplasmic reticulum membrane. The enzyme 1-acyl-sn-glycerol-3-phosphate acyltransferase converts LPA into phosphatidic acid (1,2-diacyl-sn-glycerol 3-phosphate) by esterifying an acyl-group to the sn-2 position of the glycerol backbone. Next, magnesium-dependent phosphatidate phosphatase catalyzes the conversion of phosphatidic acid into diacylglycerol. Last, the enzyme diacylglycerol O-acyltransferase synthesizes triacylglycerol from diacylglycerol and a fatty acyl-CoA.

Reactions among these elements
1. Dihydroxyacetone phosphate + NADH => Glycerol 3-phosphate + NAD; enzyme: Glycerol-3-phosphate dehydrogenase [NAD(+)], cytoplasmic (GPD1)
2. Isoheneicosanoyl-CoA + Glycerol 3-phosphate => Coenzyme A + LysoPA(i-21:0/0:0); enzyme: Glycerol-3-phosphate acyltransferase (GNPAT)
3. LysoPA(i-21:0/0:0) + Isoheptadecanoyl-CoA => Coenzyme A + PA(i-21:0/i-17:0); enzyme: 1-Acyl-sn-glycerol-3-phosphate acyltransferase (AGPAT1)
4. PA(i-21:0/i-17:0) + Water => DG(i-21:0/i-17:0/0:0) + Phosphate; enzyme: Phosphatidate phosphatase
5. DG(i-21:0/i-17:0/0:0) + Isononadecanoyl-CoA => TG(i-21:0/i-17:0/i-19:0) + Coenzyme A; enzyme: Diacylglycerol O-acyltransferase

Proteins
Glycerol-3-phosphate dehydrogenase [NAD(+)], cytoplasmic (GPD1, Q5EA88)

Metabolites
Coenzyme A; DG(i-21:0/i-17:0/0:0); Dihydroxyacetone phosphate; Glycerol 3-phosphate; Hydrogen Ion; Isoheneicosanoyl-CoA; Isoheptadecanoyl-CoA; Isononadecanoyl-CoA; LysoPA(i-21:0/0:0); NAD; NADH; PA(i-21:0/i-17:0); Phosphate; TG(i-21:0/i-17:0/i-19:0); Water

References
PMID 16305752, PMID 16276094, PMID 11860120, PMID 19393038, PMID 11827942, PMID 12077321

Pathway: De Novo Triacylglycerol Biosynthesis TG(i-21:0/i-17:0/i-19:0) (SMP0164888)